Cardiolipin Biosynthesis CL(i-12:0/i-19:0/i-22:0/a-21:0)[rac] (SMP0472962)

Organism: Homo sapiens
Category: Metabolite Pathway / Metabolic

Description:
Cardiolipin (CL) is an important component of the inner mitochondrial membrane where it constitutes about 20% of the total lipid composition. It is essential for the optimal function of numerous enzymes that are involved in mitochondrial energy metabolism (Wikipedia). Cardiolipin biosynthesis occurs mainly in the mitochondria, but there also exists an alternative synthesis route for CDP-diacylglycerol that takes place in the endoplasmic reticulum. This second route may supplement this pathway. All membrane-localized enzymes are coloured dark green in the image. First, dihydroxyacetone phosphate (or glycerone phosphate) from glycolysis is used by the cytosolic enzyme glycerol-3-phosphate dehydrogenase [NAD(+)] to synthesize sn-glycerol 3-phosphate. Second, the mitochondrial outer membrane enzyme glycerol-3-phosphate acyltransferase esterifies an acyl-group to the sn-1 position of sn-glycerol 3-phosphate to form 1-acyl-sn-glycerol 3-phosphate (lysophosphatidic acid or LPA). Third, the enzyme 1-acyl-sn-glycerol-3-phosphate acyltransferase converts LPA into phosphatidic acid (PA or 1,2-diacyl-sn-glycerol 3-phosphate) by esterifying an acyl-group to the sn-2 position of the glycerol backbone. PA is then transferred to the inner mitochondrial membrane to continue cardiolipin synthesis. Fourth, magnesium-dependent phosphatidate cytidylyltransferase catalyzes the conversion of PA into CDP-diacylglycerol. Fifth, CDP-diacylglycerol--glycerol-3-phosphate 3-phosphatidyltransferase synthesizes phosphatidylglycerophosphate (PGP). Sixth, phosphatidylglycerophosphatase and protein-tyrosine phosphatase dephosphorylates PGP to form phosphatidylglycerol (PG). Last, cardiolipin synthase catalyzes the synthesis of cardiolipin by transferring a phosphatidyl group from a second CDP-diacylglycerol to PG. It requires a divalent metal cation cofactor.

References:
PMID 16678169, PMID 21173190, PMID 22409430, PMID 18238778, PMID 24549054, PMID 7772607, PMID 14702039, PMID 17974005